Aminobenzoate degradation in Cutibacterium acnes subsp. defendens ATCC 11828
Subsystem of 1091045.3 (emmamglass/PATHGENN), a genome-scale metabolic model of Cutibacterium acnes subsp. defendens ATCC 11828. It holds 3 reactions and 7 genes.
The model file names no subsystems; reactions are grouped by the subsystem or pathway that their identifiers have in BiGG, VMH, KEGG or MetaCyc, so a group may be only a fragment of its pathway.
Identifiers like pad:TIIST44_03045 are KEGG genes, often of other species, which seem to stand in for this genome's matching genes.

reaction | equation | compartment | EC | gene rule | PMID
Acylamide aminohydrolase | Benzamide + H2O -> Benzoate + NH3 | cytosol | 3.5.1.4 | pad:TIIST44_03045 or vei:Veis_0353 or lagg:B0E33_10030 or bsed:DN745_04490 | -
vanillin:NAD oxidoreductase | Vanillin + H2O + NAD <-> Vanillate + NADH + 2 H+ | cytosol | 1.2.1.67 | pstg:E8M01_18255 or phr:C6569_00880 | -
4-Nitrophenylphosphatase | 4-Nitrophenyl phosphate + H2O <-> PNP + Phosphate | cytosol | 3.1.3.1, 3.1.3.2, 3.1.3.41 | pad:TIIST44_04425 | -

Genes: pad:TIIST44_03045, vei:Veis_0353, lagg:B0E33_10030, bsed:DN745_04490, pstg:E8M01_18255, phr:C6569_00880, pad:TIIST44_04425